Escherichia_coli_K12_SEED_model (yw595/SEED): L-idonate degradation
Organism: Escherichia coli K-12
3 reactions and 2 genes.
The model file names no subsystems; reactions are grouped by the subsystem or pathway that their identifiers have in BiGG, VMH, KEGG or MetaCyc, so a group may be only a fragment of its pathway.

reaction | equation | compartment | EC | gene rule | PMID
D-Gluconate:NADP+ 5-oxidoreductase | NADP + GLCN <=> NADPH + H+ + 5-Dehydrogluconate | cytosol | 1.1.1.69 | peg.4176 | -
L-Idonate:NAD oxidoreductase | NAD + L-Idonate <=> NADH + H+ + 5-Dehydrogluconate | cytosol | 1.1.1.264 | peg.4177 | -
L-Idonate:NADP oxidoreductase | NADPH + H+ + 5-Dehydrogluconate => NADP + L-Idonate | cytosol | 1.1.1.128 | peg.4177 | -

Genes: peg.4177, peg.4176